Pathway: Mismatch repair - Pectobacterium atrosepticum SCRI1043
KEGG pathway eca03430
Organism: Pectobacterium atrosepticum SCRI1043 (Prokaryotes > Bacteria > Enterobacteria > Pectobacterium)
The steps and any description are KEGG's general ones. This genome's genes are matched to them by orthology.
Class: Genetic Information Processing > Replication and repair

[Genes]
  mutS (ECA1053): DNA mismatch repair protein [K03555]
  mutL (ECA3936): DNA mismatch repair protein [K03572]
  mutH (ECA0984): DNA mismatch repair protein [K03573]
  uvrD (ECA4179): DNA helicase II [K03657; EC 5.6.2.4]
  sbcB (ECA2565): exodeoxyribonuclease I [K01141; EC 3.1.11.1]
  xseA (ECA3210): exodeoxyribonuclease VII large subunit [K03601; EC 3.1.11.6]
  xseB (ECA1133): exodeoxyribonuclease VII small subunit [K03602; EC 3.1.11.6]
  recJ (ECA0772): single-stranded DNA-specific exonuclease [K07462; EC 3.1.-.-]
  ssb (ECA3690): single-strand binding protein [K03111]
  dnaE (ECA1046): DNA polymerase III alpha subunit [K02337; EC 2.7.7.7]
  dnaN (ECA4440): DNA polymerase III, beta chain [K02338; EC 2.7.7.7]
  dnaX (ECA1176): DNA polymerase III subunit tau [K02343; EC 2.7.7.7]
  holA (ECA1307): DNA polymerase III, delta subunit [K02340; EC 2.7.7.7]
  holB (ECA1803): DNA polymerase III, delta' subunit [K02341; EC 2.7.7.7]
  dnaQ (ECA3339): DNA polymerase III, epsilon chain [K02342; EC 2.7.7.7]
  holE (ECA2475): DNA polymerase III, theta subunit [K02345; EC 2.7.7.7]
  holC (ECA0403): DNA polymerase III, chi subunit [K02339; EC 2.7.7.7]
  holD (ECA0734): DNA polymerase III, psi subunit [K02344; EC 2.7.7.7]
  ligA (ECA3583): DNA ligase [K01972; EC 6.5.1.2]
  ECA0043: putative DNA ligase [K01972; EC 6.5.1.2]
  dam (ECA4090): DNA adenine methylase [K06223; EC 2.1.1.72]
  ECA2629: phage DNA adenine methylase [K06223; EC 2.1.1.72]
